One subsystem of SRR9220051.asm1 (Gibbons-Lab/2021_microbiome_course_data), a genome-scale metabolic model of an organism or community that the file does not name: 3 reactions and 7 genes.
The model file names no subsystems; reactions are grouped by the subsystem or pathway that their identifiers have in BiGG, VMH, KEGG or MetaCyc, so a group may be only a fragment of its pathway.

1. Aldehyde dehydrogenase (indole-3-acetaldehyde, NAD), EC 1.2.1.3
   H2O + Indole 3 acetaldehyde + NAD+ → 2 H+ + Indole 3 acetate + NADH  (cytosol)
   Genes: k141_227_13 or k141_260_51

2. ODH2E
   2 Oxoadipate + CoA + NAD+ → CO2 + Glutaryl-CoA mitochondria + NADH  (cytosol)
   Genes: k141_138_29

3. Tryptophan transaminase, EC 2.6.1.27
   2-Oxoglutarate + L-Tryptophan ⇌ L-Glutamate + Indolepyruvate  (cytosol)
   Genes: k141_101_103 or k141_157_4 or k141_188_27 or k141_89_19

Subsystem: Tryptophan metabolism